Metabolic pathways - Mycobacterium marseillense (part 1 of 9)
KEGG pathway mmal01100
Organism: Mycobacterium marseillense (Prokaryotes > Bacteria > Actinomycetota > Mycobacterium)
The steps and any description are KEGG's general ones. This genome's genes are matched to them by orthology.
Class: Pathway map

Fatty acid biosynthesis, elongation (module M00083, complete in this genome):
Step 1: Acetyl-[acyl-carrier protein] + Malonyl-[acyl-carrier protein] <=> Acetoacetyl-[acp]. Acetyl-[acyl-carrier protein] + Malonyl-[acyl-carrier protein] <=> Acetoacetyl-[acp] + CO2 + Acyl-carrier protein (R04355, EC 2.3.1.-). Catalysed by fatty acid synthase, bacteria type: CKJ54_07300.
Step 2: Acetoacetyl-[acp] <=> (3R)-3-Hydroxybutanoyl-[acyl-carrier protein]. (3R)-3-Hydroxybutanoyl-[acyl-carrier protein] + NADP+ <=> Acetoacetyl-[acp] + NADPH + H+ (R04533, EC 1.1.1.100, 2.3.1.-). Catalysed by 3-oxoacyl-[acyl-carrier protein] reductase: CKJ54_02490, CKJ54_03775, CKJ54_06915, CKJ54_06990, CKJ54_08110, CKJ54_08270, CKJ54_08275, CKJ54_09310, CKJ54_11040, CKJ54_13015, CKJ54_19130, CKJ54_19295, CKJ54_22995, CKJ54_24255, CKJ54_24320; fatty acid synthase, bacteria type: CKJ54_07300.
Step 3: (3R)-3-Hydroxybutanoyl-[acyl-carrier protein] <=> But-2-enoyl-[acyl-carrier protein]. (3R)-3-Hydroxybutanoyl-[acyl-carrier protein] <=> But-2-enoyl-[acyl-carrier protein] + H2O (R04428, EC 2.3.1.-). Catalysed by fatty acid synthase, bacteria type: CKJ54_07300.
Step 4: But-2-enoyl-[acyl-carrier protein] <=> Butyryl-[acp]. Butyryl-[acp] + NAD+ <=> But-2-enoyl-[acyl-carrier protein] + NADH + H+ (R04429, EC 1.3.1.9, 2.3.1.-). Catalysed by enoyl-[acyl-carrier protein] reductase II: CKJ54_11760; fatty acid synthase, bacteria type: CKJ54_07300.
Step 5: Butyryl-[acp] + Malonyl-[acyl-carrier protein] <=> 3-Oxohexanoyl-[acp]. Butyryl-[acp] + Malonyl-[acyl-carrier protein] <=> 3-Oxohexanoyl-[acp] + CO2 + Acyl-carrier protein (R04952, EC 2.3.1.-). Catalysed by fatty acid synthase, bacteria type: CKJ54_07300.
Step 6: 3-Oxohexanoyl-[acp] <=> (3R)-3-Hydroxyhexanoyl-[acyl-carrier protein]. (3R)-3-Hydroxyhexanoyl-[acyl-carrier protein] + NADP+ <=> 3-Oxohexanoyl-[acp] + NADPH + H+ (R04953, EC 1.1.1.100, 2.3.1.-). Catalysed by 3-oxoacyl-[acyl-carrier protein] reductase: CKJ54_02490, CKJ54_03775, CKJ54_06915, CKJ54_06990, CKJ54_08110, CKJ54_08270, CKJ54_08275, CKJ54_09310, CKJ54_11040, CKJ54_13015, CKJ54_19130, CKJ54_19295, CKJ54_22995, CKJ54_24255, CKJ54_24320; fatty acid synthase, bacteria type: CKJ54_07300.
Step 7: (3R)-3-Hydroxyhexanoyl-[acyl-carrier protein] <=> trans-Hex-2-enoyl-[acp]. (3R)-3-Hydroxyhexanoyl-[acyl-carrier protein] <=> trans-Hex-2-enoyl-[acp] + H2O (R04954, EC 2.3.1.-). Catalysed by fatty acid synthase, bacteria type: CKJ54_07300.
Step 8: trans-Hex-2-enoyl-[acp] <=> Hexanoyl-[acp]. Hexanoyl-[acp] + NAD+ <=> trans-Hex-2-enoyl-[acp] + NADH + H+ (R04955, EC 1.3.1.9, 2.3.1.-). Catalysed by enoyl-[acyl-carrier protein] reductase II: CKJ54_11760; fatty acid synthase, bacteria type: CKJ54_07300.
Step 9: Hexanoyl-[acp] + Malonyl-[acyl-carrier protein] <=> 3-Oxooctanoyl-[acp]. Hexanoyl-[acp] + Malonyl-[acyl-carrier protein] <=> 3-Oxooctanoyl-[acp] + CO2 + Acyl-carrier protein (R04957, EC 2.3.1.-). Catalysed by fatty acid synthase, bacteria type: CKJ54_07300.
Step 10: 3-Oxooctanoyl-[acp] <=> (3R)-3-Hydroxyoctanoyl-[acyl-carrier protein]. (3R)-3-Hydroxyoctanoyl-[acyl-carrier protein] + NADP+ <=> 3-Oxooctanoyl-[acp] + NADPH + H+ (R04536, EC 1.1.1.100, 2.3.1.-). Catalysed by 3-oxoacyl-[acyl-carrier protein] reductase: CKJ54_02490, CKJ54_03775, CKJ54_06915, CKJ54_06990, CKJ54_08110, CKJ54_08270, CKJ54_08275, CKJ54_09310, CKJ54_11040, CKJ54_13015, CKJ54_19130, CKJ54_19295, CKJ54_22995, CKJ54_24255, CKJ54_24320; fatty acid synthase, bacteria type: CKJ54_07300.
Step 11: (3R)-3-Hydroxyoctanoyl-[acyl-carrier protein] <=> trans-Oct-2-enoyl-[acp]. (3R)-3-Hydroxyoctanoyl-[acyl-carrier protein] <=> trans-Oct-2-enoyl-[acp] + H2O (R04537, EC 2.3.1.-). Catalysed by fatty acid synthase, bacteria type: CKJ54_07300.
Step 12: trans-Oct-2-enoyl-[acp] <=> Octanoyl-[acp]. Octanoyl-[acp] + NAD+ <=> trans-Oct-2-enoyl-[acp] + NADH + H+ (R04958, EC 1.3.1.9, 2.3.1.-). Catalysed by enoyl-[acyl-carrier protein] reductase II: CKJ54_11760; fatty acid synthase, bacteria type: CKJ54_07300.
Step 13: Octanoyl-[acp] + Malonyl-[acyl-carrier protein] <=> 3-Oxodecanoyl-[acp]. Octanoyl-[acp] + Malonyl-[acyl-carrier protein] <=> 3-Oxodecanoyl-[acp] + CO2 + Acyl-carrier protein (R04960, EC 2.3.1.-). Catalysed by fatty acid synthase, bacteria type: CKJ54_07300.
Step 14: 3-Oxodecanoyl-[acp] <=> (3R)-3-Hydroxydecanoyl-[acyl-carrier protein]. (3R)-3-Hydroxydecanoyl-[acyl-carrier protein] + NADP+ <=> 3-Oxodecanoyl-[acp] + NADPH (R04534, EC 1.1.1.100, 2.3.1.-). Catalysed by 3-oxoacyl-[acyl-carrier protein] reductase: CKJ54_02490, CKJ54_03775, CKJ54_06915, CKJ54_06990, CKJ54_08110, CKJ54_08270, CKJ54_08275, CKJ54_09310, CKJ54_11040, CKJ54_13015, CKJ54_19130, CKJ54_19295, CKJ54_22995, CKJ54_24255, CKJ54_24320; fatty acid synthase, bacteria type: CKJ54_07300.
Step 15: (3R)-3-Hydroxydecanoyl-[acyl-carrier protein] <=> trans-Dec-2-enoyl-[acp]. (3R)-3-Hydroxydecanoyl-[acyl-carrier protein] <=> trans-Dec-2-enoyl-[acp] + H2O (R04535, EC 2.3.1.-). Catalysed by fatty acid synthase, bacteria type: CKJ54_07300.
Step 16: trans-Dec-2-enoyl-[acp] <=> Decanoyl-[acp]. Decanoyl-[acp] + NAD+ <=> trans-Dec-2-enoyl-[acp] + NADH + H+ (R04961, EC 1.3.1.9, 2.3.1.-). Catalysed by enoyl-[acyl-carrier protein] reductase II: CKJ54_11760; fatty acid synthase, bacteria type: CKJ54_07300.
Step 17: Decanoyl-[acp] + Malonyl-[acyl-carrier protein] <=> 3-Oxododecanoyl-[acp]. Decanoyl-[acp] + Malonyl-[acyl-carrier protein] <=> 3-Oxododecanoyl-[acp] + CO2 + Acyl-carrier protein (R04963, EC 2.3.1.-). Catalysed by fatty acid synthase, bacteria type: CKJ54_07300.
Step 18: 3-Oxododecanoyl-[acp] <=> (3R)-3-Hydroxydodecanoyl-[acyl-carrier protein]. (3R)-3-Hydroxydodecanoyl-[acyl-carrier protein] + NADP+ <=> 3-Oxododecanoyl-[acp] + NADPH + H+ (R04964, EC 1.1.1.100, 2.3.1.-). Catalysed by 3-oxoacyl-[acyl-carrier protein] reductase: CKJ54_02490, CKJ54_03775, CKJ54_06915, CKJ54_06990, CKJ54_08110, CKJ54_08270, CKJ54_08275, CKJ54_09310, CKJ54_11040, CKJ54_13015, CKJ54_19130, CKJ54_19295, CKJ54_22995, CKJ54_24255, CKJ54_24320; fatty acid synthase, bacteria type: CKJ54_07300.
Step 19: (3R)-3-Hydroxydodecanoyl-[acyl-carrier protein] <=> trans-Dodec-2-enoyl-[acp]. (3R)-3-Hydroxydodecanoyl-[acyl-carrier protein] <=> trans-Dodec-2-enoyl-[acp] + H2O (R04965, EC 2.3.1.-). Catalysed by fatty acid synthase, bacteria type: CKJ54_07300.
Step 20: trans-Dodec-2-enoyl-[acp] <=> Dodecanoyl-[acyl-carrier protein]. Dodecanoyl-[acyl-carrier protein] + NAD+ <=> trans-Dodec-2-enoyl-[acp] + NADH + H+ (R04724, EC 1.3.1.9, 2.3.1.-). Catalysed by enoyl-[acyl-carrier protein] reductase II: CKJ54_11760; fatty acid synthase, bacteria type: CKJ54_07300.
Step 21: Dodecanoyl-[acyl-carrier protein] + Malonyl-[acyl-carrier protein] <=> 3-Oxotetradecanoyl-[acp]. Dodecanoyl-[acyl-carrier protein] + Malonyl-[acyl-carrier protein] <=> 3-Oxotetradecanoyl-[acp] + CO2 + Acyl-carrier protein (R04726, EC 2.3.1.-). Catalysed by fatty acid synthase, bacteria type: CKJ54_07300.
Step 22: 3-Oxotetradecanoyl-[acp] <=> (3R)-3-Hydroxytetradecanoyl-[acyl-carrier protein]. (3R)-3-Hydroxytetradecanoyl-[acyl-carrier protein] + NADP+ <=> 3-Oxotetradecanoyl-[acp] + NADPH + H+ (R04566, EC 1.1.1.100, 2.3.1.-). Catalysed by 3-oxoacyl-[acyl-carrier protein] reductase: CKJ54_02490, CKJ54_03775, CKJ54_06915, CKJ54_06990, CKJ54_08110, CKJ54_08270, CKJ54_08275, CKJ54_09310, CKJ54_11040, CKJ54_13015, CKJ54_19130, CKJ54_19295, CKJ54_22995, CKJ54_24255, CKJ54_24320; fatty acid synthase, bacteria type: CKJ54_07300.
Step 23: (3R)-3-Hydroxytetradecanoyl-[acyl-carrier protein] <=> trans-Tetradec-2-enoyl-[acp]. (3R)-3-Hydroxytetradecanoyl-[acyl-carrier protein] <=> trans-Tetradec-2-enoyl-[acp] + H2O (R04568, EC 2.3.1.-). Catalysed by fatty acid synthase, bacteria type: CKJ54_07300.
Step 24: trans-Tetradec-2-enoyl-[acp] <=> Tetradecanoyl-[acp]. Tetradecanoyl-[acp] + NAD+ <=> trans-Tetradec-2-enoyl-[acp] + NADH + H+ (R04966, EC 1.3.1.9, 2.3.1.-). Catalysed by enoyl-[acyl-carrier protein] reductase II: CKJ54_11760; fatty acid synthase, bacteria type: CKJ54_07300.
Step 25: Tetradecanoyl-[acp] + Malonyl-[acyl-carrier protein] <=> 3-Oxohexadecanoyl-[acp]. Tetradecanoyl-[acp] + Malonyl-[acyl-carrier protein] <=> 3-Oxohexadecanoyl-[acp] + CO2 + Acyl-carrier protein (R04968, EC 2.3.1.-). Catalysed by fatty acid synthase, bacteria type: CKJ54_07300.
Step 26: 3-Oxohexadecanoyl-[acp] <=> (3R)-3-Hydroxypalmitoyl-[acyl-carrier protein]. (3R)-3-Hydroxypalmitoyl-[acyl-carrier protein] + NADP+ <=> 3-Oxohexadecanoyl-[acp] + NADPH + H+ (R04543, EC 1.1.1.100, 2.3.1.-). Catalysed by 3-oxoacyl-[acyl-carrier protein] reductase: CKJ54_02490, CKJ54_03775, CKJ54_06915, CKJ54_06990, CKJ54_08110, CKJ54_08270, CKJ54_08275, CKJ54_09310, CKJ54_11040, CKJ54_13015, CKJ54_19130, CKJ54_19295, CKJ54_22995, CKJ54_24255, CKJ54_24320; fatty acid synthase, bacteria type: CKJ54_07300.
Step 27: (3R)-3-Hydroxypalmitoyl-[acyl-carrier protein] <=> trans-Hexadec-2-enoyl-[acp]. (3R)-3-Hydroxypalmitoyl-[acyl-carrier protein] <=> trans-Hexadec-2-enoyl-[acp] + H2O (R04544, EC 2.3.1.-). Catalysed by fatty acid synthase, bacteria type: CKJ54_07300.
Step 28: trans-Hexadec-2-enoyl-[acp] <=> Hexadecanoyl-[acp]. Hexadecanoyl-[acp] + NAD+ <=> trans-Hexadec-2-enoyl-[acp] + NADH + H+ (R04969, EC 1.3.1.9, 2.3.1.-). Catalysed by enoyl-[acyl-carrier protein] reductase II: CKJ54_11760; fatty acid synthase, bacteria type: CKJ54_07300.

beta-Oxidation (module M00087, complete in this genome):
Step 1: Palmitoyl-CoA <=> trans-Hexadec-2-enoyl-CoA. Palmitoyl-CoA + FAD <=> trans-Hexadec-2-enoyl-CoA + FADH2 (R01279, EC 1.3.3.6, 1.3.8.7, 1.3.8.8). Catalysed by acyl-CoA oxidase: CKJ54_08875; acyl-CoA dehydrogenase: CKJ54_00155, CKJ54_00695, CKJ54_01270, CKJ54_03855, CKJ54_04770, CKJ54_10545, CKJ54_13035, CKJ54_17930, CKJ54_18375, CKJ54_18420, CKJ54_22370, CKJ54_23125, CKJ54_23690; long-chain-acyl-CoA dehydrogenase: CKJ54_10525, CKJ54_16115, CKJ54_22250.
Step 2: trans-Hexadec-2-enoyl-CoA <=> (S)-3-Hydroxyhexadecanoyl-CoA. (S)-3-Hydroxyhexadecanoyl-CoA <=> trans-Hexadec-2-enoyl-CoA + H2O (R04738, EC 4.2.1.17). Catalysed by enoyl-CoA hydratase: CKJ54_05355, CKJ54_07475, CKJ54_14460, CKJ54_17715; 3-hydroxyacyl-CoA dehydrogenase / enoyl-CoA hydratase / 3-hydroxybutyryl-CoA epimerase: CKJ54_04220.
Step 3: (S)-3-Hydroxyhexadecanoyl-CoA <=> 3-Oxopalmitoyl-CoA. (S)-3-Hydroxyhexadecanoyl-CoA + NAD+ <=> 3-Oxopalmitoyl-CoA + NADH + H+ (R04737, EC 1.1.1.35). Catalysed by 3-hydroxyacyl-CoA dehydrogenase / enoyl-CoA hydratase / 3-hydroxybutyryl-CoA epimerase: CKJ54_04220.
Step 4: 3-Oxopalmitoyl-CoA <=> Tetradecanoyl-CoA + Acetyl-CoA. Tetradecanoyl-CoA + Acetyl-CoA <=> CoA + 3-Oxopalmitoyl-CoA (R03991, EC 2.3.1.16). Catalysed by acetyl-CoA acyltransferase: CKJ54_03630, CKJ54_03865, CKJ54_05750, CKJ54_09190, CKJ54_16495, CKJ54_19175.
Step 5: Tetradecanoyl-CoA <=> trans-Tetradec-2-enoyl-CoA. Tetradecanoyl-CoA + FAD <=> trans-Tetradec-2-enoyl-CoA + FADH2 (R03990, EC 1.3.3.6, 1.3.8.7, 1.3.8.8). Catalysed by acyl-CoA oxidase: CKJ54_08875; acyl-CoA dehydrogenase: CKJ54_00155, CKJ54_00695, CKJ54_01270, CKJ54_03855, CKJ54_04770, CKJ54_10545, CKJ54_13035, CKJ54_17930, CKJ54_18375, CKJ54_18420, CKJ54_22370, CKJ54_23125, CKJ54_23690; long-chain-acyl-CoA dehydrogenase: CKJ54_10525, CKJ54_16115, CKJ54_22250.
Step 6: trans-Tetradec-2-enoyl-CoA <=> (S)-3-Hydroxytetradecanoyl-CoA. (S)-3-Hydroxytetradecanoyl-CoA <=> trans-Tetradec-2-enoyl-CoA + H2O (R04740, EC 4.2.1.17). Catalysed by enoyl-CoA hydratase: CKJ54_05355, CKJ54_07475, CKJ54_14460, CKJ54_17715; 3-hydroxyacyl-CoA dehydrogenase / enoyl-CoA hydratase / 3-hydroxybutyryl-CoA epimerase: CKJ54_04220.
Step 7: (S)-3-Hydroxytetradecanoyl-CoA <=> 3-Oxotetradecanoyl-CoA. (S)-3-Hydroxytetradecanoyl-CoA + NAD+ <=> 3-Oxotetradecanoyl-CoA + NADH (R04739, EC 1.1.1.35). Catalysed by 3-hydroxyacyl-CoA dehydrogenase / enoyl-CoA hydratase / 3-hydroxybutyryl-CoA epimerase: CKJ54_04220.
Step 8: 3-Oxotetradecanoyl-CoA <=> Lauroyl-CoA + Acetyl-CoA. Lauroyl-CoA + Acetyl-CoA <=> CoA + 3-Oxotetradecanoyl-CoA (R03858, EC 2.3.1.16). Catalysed by acetyl-CoA acyltransferase: CKJ54_03630, CKJ54_03865, CKJ54_05750, CKJ54_09190, CKJ54_16495, CKJ54_19175.
Step 9: Lauroyl-CoA <=> 2-trans-Dodecenoyl-CoA. Lauroyl-CoA + FAD <=> 2-trans-Dodecenoyl-CoA + FADH2 (R03857, EC 1.3.3.6, 1.3.8.7, 1.3.8.8). Catalysed by acyl-CoA oxidase: CKJ54_08875; acyl-CoA dehydrogenase: CKJ54_00155, CKJ54_00695, CKJ54_01270, CKJ54_03855, CKJ54_04770, CKJ54_10545, CKJ54_13035, CKJ54_17930, CKJ54_18375, CKJ54_18420, CKJ54_22370, CKJ54_23125, CKJ54_23690; long-chain-acyl-CoA dehydrogenase: CKJ54_10525, CKJ54_16115, CKJ54_22250.
Step 10: 2-trans-Dodecenoyl-CoA <=> (S)-3-Hydroxydodecanoyl-CoA. (S)-3-Hydroxydodecanoyl-CoA <=> 2-trans-Dodecenoyl-CoA + H2O (R04170, EC 4.2.1.17). Catalysed by enoyl-CoA hydratase: CKJ54_05355, CKJ54_07475, CKJ54_14460, CKJ54_17715; 3-hydroxyacyl-CoA dehydrogenase / enoyl-CoA hydratase / 3-hydroxybutyryl-CoA epimerase: CKJ54_04220.
Step 11: (S)-3-Hydroxydodecanoyl-CoA <=> 3-Oxododecanoyl-CoA. (S)-3-Hydroxydodecanoyl-CoA + NAD+ <=> 3-Oxododecanoyl-CoA + NADH + H+ (R04741, EC 1.1.1.35). Catalysed by 3-hydroxyacyl-CoA dehydrogenase / enoyl-CoA hydratase / 3-hydroxybutyryl-CoA epimerase: CKJ54_04220.
Step 12: 3-Oxododecanoyl-CoA <=> Decanoyl-CoA + Acetyl-CoA. Decanoyl-CoA + Acetyl-CoA <=> CoA + 3-Oxododecanoyl-CoA (R04742, EC 2.3.1.16). Catalysed by acetyl-CoA acyltransferase: CKJ54_03630, CKJ54_03865, CKJ54_05750, CKJ54_09190, CKJ54_16495, CKJ54_19175.
Step 13: Decanoyl-CoA <=> trans-Dec-2-enoyl-CoA. Decanoyl-CoA + FAD <=> trans-Dec-2-enoyl-CoA + FADH2 (R04754, EC 1.3.3.6, 1.3.8.7, 1.3.8.8). Catalysed by acyl-CoA oxidase: CKJ54_08875; acyl-CoA dehydrogenase: CKJ54_00155, CKJ54_00695, CKJ54_01270, CKJ54_03855, CKJ54_04770, CKJ54_10545, CKJ54_13035, CKJ54_17930, CKJ54_18375, CKJ54_18420, CKJ54_22370, CKJ54_23125, CKJ54_23690; long-chain-acyl-CoA dehydrogenase: CKJ54_10525, CKJ54_16115, CKJ54_22250.
Step 14: trans-Dec-2-enoyl-CoA <=> (S)-Hydroxydecanoyl-CoA. (S)-Hydroxydecanoyl-CoA <=> trans-Dec-2-enoyl-CoA + H2O (R04744, EC 4.2.1.17). Catalysed by enoyl-CoA hydratase: CKJ54_05355, CKJ54_07475, CKJ54_14460, CKJ54_17715; 3-hydroxyacyl-CoA dehydrogenase / enoyl-CoA hydratase / 3-hydroxybutyryl-CoA epimerase: CKJ54_04220.
Step 15: (S)-Hydroxydecanoyl-CoA <=> 3-Oxodecanoyl-CoA. Reaction R04743. No gene is listed for this step.
Step 16: 3-Oxodecanoyl-CoA <=> Octanoyl-CoA + Acetyl-CoA. Octanoyl-CoA + Acetyl-CoA <=> CoA + 3-Oxodecanoyl-CoA (R03778, EC 2.3.1.16). Catalysed by acetyl-CoA acyltransferase: CKJ54_03630, CKJ54_03865, CKJ54_05750, CKJ54_09190, CKJ54_16495, CKJ54_19175.
Step 17: Octanoyl-CoA <=> trans-Oct-2-enoyl-CoA. Octanoyl-CoA + FAD <=> trans-Oct-2-enoyl-CoA + FADH2 (R03777, EC 1.3.3.6, 1.3.8.7, 1.3.8.8). Catalysed by acyl-CoA oxidase: CKJ54_08875; acyl-CoA dehydrogenase: CKJ54_00155, CKJ54_00695, CKJ54_01270, CKJ54_03855, CKJ54_04770, CKJ54_10545, CKJ54_13035, CKJ54_17930, CKJ54_18375, CKJ54_18420, CKJ54_22370, CKJ54_23125, CKJ54_23690; long-chain-acyl-CoA dehydrogenase: CKJ54_10525, CKJ54_16115, CKJ54_22250.
Step 18: trans-Oct-2-enoyl-CoA <=> (S)-3-Hydroxyoctanoyl-CoA. (S)-3-Hydroxyoctanoyl-CoA <=> trans-Oct-2-enoyl-CoA + H2O (R04746, EC 4.2.1.17). Catalysed by enoyl-CoA hydratase: CKJ54_05355, CKJ54_07475, CKJ54_14460, CKJ54_17715; 3-hydroxyacyl-CoA dehydrogenase / enoyl-CoA hydratase / 3-hydroxybutyryl-CoA epimerase: CKJ54_04220.
Step 19: (S)-3-Hydroxyoctanoyl-CoA <=> 3-Oxooctanoyl-CoA. (S)-3-Hydroxyoctanoyl-CoA + NAD+ <=> 3-Oxooctanoyl-CoA + NADH + H+ (R04745, EC 1.1.1.35). Catalysed by 3-hydroxyacyl-CoA dehydrogenase / enoyl-CoA hydratase / 3-hydroxybutyryl-CoA epimerase: CKJ54_04220.
Step 20: 3-Oxooctanoyl-CoA <=> Hexanoyl-CoA + Acetyl-CoA. Hexanoyl-CoA + Acetyl-CoA <=> CoA + 3-Oxooctanoyl-CoA (R04747, EC 2.3.1.16). Catalysed by acetyl-CoA acyltransferase: CKJ54_03630, CKJ54_03865, CKJ54_05750, CKJ54_09190, CKJ54_16495, CKJ54_19175.
Step 21: Hexanoyl-CoA <=> trans-Hex-2-enoyl-CoA. Hexanoyl-CoA + FAD <=> trans-Hex-2-enoyl-CoA + FADH2 (R04751, EC 1.3.3.6, 1.3.8.7, 1.3.8.8). Catalysed by acyl-CoA oxidase: CKJ54_08875; acyl-CoA dehydrogenase: CKJ54_00155, CKJ54_00695, CKJ54_01270, CKJ54_03855, CKJ54_04770, CKJ54_10545, CKJ54_13035, CKJ54_17930, CKJ54_18375, CKJ54_18420, CKJ54_22370, CKJ54_23125, CKJ54_23690; long-chain-acyl-CoA dehydrogenase: CKJ54_10525, CKJ54_16115, CKJ54_22250.
Step 22: trans-Hex-2-enoyl-CoA <=> (S)-Hydroxyhexanoyl-CoA. (S)-Hydroxyhexanoyl-CoA <=> trans-Hex-2-enoyl-CoA + H2O (R04749, EC 4.2.1.17). Catalysed by enoyl-CoA hydratase: CKJ54_05355, CKJ54_07475, CKJ54_14460, CKJ54_17715; 3-hydroxyacyl-CoA dehydrogenase / enoyl-CoA hydratase / 3-hydroxybutyryl-CoA epimerase: CKJ54_04220.
Step 23: (S)-Hydroxyhexanoyl-CoA <=> 3-Oxohexanoyl-CoA. (S)-Hydroxyhexanoyl-CoA + NAD+ <=> 3-Oxohexanoyl-CoA + NADH + H+ (R04748, EC 1.1.1.35). Catalysed by 3-hydroxyacyl-CoA dehydrogenase / enoyl-CoA hydratase / 3-hydroxybutyryl-CoA epimerase: CKJ54_04220.
Step 24: 3-Oxohexanoyl-CoA <=> Butanoyl-CoA + Acetyl-CoA. Acetyl-CoA + Butanoyl-CoA <=> CoA + 3-Oxohexanoyl-CoA (R01177, EC 2.3.1.16, 2.3.1.9). Catalysed by acetyl-CoA C-acetyltransferase: CKJ54_02500, CKJ54_02550, CKJ54_02655, CKJ54_04215, CKJ54_04500, CKJ54_04695, CKJ54_05370, CKJ54_06790, CKJ54_06920, CKJ54_07040, CKJ54_10340, CKJ54_12135, CKJ54_12890, CKJ54_17915, CKJ54_22990; acetyl-CoA acyltransferase: CKJ54_03630, CKJ54_03865, CKJ54_05750, CKJ54_09190, CKJ54_16495, CKJ54_19175.
Step 25: Butanoyl-CoA <=> Crotonoyl-CoA. Butanoyl-CoA + FAD <=> FADH2 + Crotonoyl-CoA (R01175, EC 1.3.3.6, 1.3.8.7). Catalysed by acyl-CoA oxidase: CKJ54_08875; acyl-CoA dehydrogenase: CKJ54_00155, CKJ54_00695, CKJ54_01270, CKJ54_03855, CKJ54_04770, CKJ54_10545, CKJ54_13035, CKJ54_17930, CKJ54_18375, CKJ54_18420, CKJ54_22370, CKJ54_23125, CKJ54_23690.
Step 26: Crotonoyl-CoA <=> (S)-3-Hydroxybutanoyl-CoA. (S)-3-Hydroxybutanoyl-CoA <=> Crotonoyl-CoA + H2O (R03026, EC 4.2.1.17). Catalysed by enoyl-CoA hydratase: CKJ54_05355, CKJ54_07475, CKJ54_14460, CKJ54_17715; 3-hydroxyacyl-CoA dehydrogenase / enoyl-CoA hydratase / 3-hydroxybutyryl-CoA epimerase: CKJ54_04220.
Step 27: (S)-3-Hydroxybutanoyl-CoA <=> Acetoacetyl-CoA. (S)-3-Hydroxybutanoyl-CoA + NAD+ <=> Acetoacetyl-CoA + NADH + H+ (R01975, EC 1.1.1.35). Catalysed by 3-hydroxyacyl-CoA dehydrogenase / enoyl-CoA hydratase / 3-hydroxybutyryl-CoA epimerase: CKJ54_04220.
Step 28: Acetoacetyl-CoA <=> Acetyl-CoA. 2 Acetyl-CoA <=> CoA + Acetoacetyl-CoA (R00238, EC 2.3.1.16, 2.3.1.9). Catalysed by acetyl-CoA C-acetyltransferase: CKJ54_02500, CKJ54_02550, CKJ54_02655, CKJ54_04215, CKJ54_04500, CKJ54_04695, CKJ54_05370, CKJ54_06790, CKJ54_06920, CKJ54_07040, CKJ54_10340, CKJ54_12135, CKJ54_12890, CKJ54_17915, CKJ54_22990; acetyl-CoA acyltransferase: CKJ54_03630, CKJ54_03865, CKJ54_05750, CKJ54_09190, CKJ54_16495, CKJ54_19175.

Meromycolic acid biosynthesis, initiation and elongation FAS II (KasA and KasB) (module M00886, complete in this genome):
Step 1: Acetyl-CoA <=> Malonyl-CoA. ATP + Acetyl-CoA + HCO3- <=> ADP + Orthophosphate + Malonyl-CoA (R00742, EC 6.4.1.2). Catalysed by acetyl-CoA/propionyl-CoA/long-chain acyl-CoA carboxylase, biotin carboxylase, biotin carboxyl carrier protein: CKJ54_19670; acetyl-CoA/propionyl-CoA carboxylase carboxyl transferase subunit: CKJ54_09715.
Step 2: Malonyl-CoA + Acyl-carrier protein <=> Malonyl-[acyl-carrier protein]. Malonyl-CoA + Acyl-carrier protein <=> CoA + Malonyl-[acyl-carrier protein] (R01626, EC 2.3.1.39, 2.3.1.-). Catalysed by [acyl-carrier-protein] S-malonyltransferase: CKJ54_09735, CKJ54_20965; fatty acid synthase, bacteria type: CKJ54_07300.
Step 3: Long-chain acyl-CoA + Malonyl-[acyl-carrier protein] => Long-chain 3-oxoacyl-[acyl-carrier protein]. Long-chain acyl-CoA + Malonyl-[acyl-carrier protein] <=> Long-chain 3-oxoacyl-[acyl-carrier protein] + CoA + CO2 (R13257, EC 2.3.1.301). Catalysed by mycobacterial beta-ketoacyl-[acyl-carrier protein] synthase III: CKJ54_21430.
Step 4: From the product of step 2: Long-chain acyl-[acyl-carrier protein] + Malonyl-[acyl-carrier protein] => Long-chain 3-oxoacyl-[acyl-carrier protein]. Long-chain acyl-[acyl-carrier protein] + Malonyl-[acyl-carrier protein] <=> Long-chain 3-oxoacyl-[acyl-carrier protein] + CO2 + Acyl-carrier protein (R13258, EC 2.3.1.293). Catalysed by meromycolic acid 3-oxoacyl-[acyl-carrier protein] synthase I: CKJ54_09725, CKJ54_20115.
Step 5: Long-chain 3-oxoacyl-[acyl-carrier protein] => Long-chain (3R)-3-hydroxyacyl-[acyl-carrier protein]. Long-chain (3R)-3-hydroxyacyl-[acyl-carrier protein] + NADP+ <=> Long-chain 3-oxoacyl-[acyl-carrier protein] + NADPH + H+ (R13259, EC 1.1.1.-). Catalysed by meromycolic acid 3-oxoacyl-[acyl-carrier protein] reductase: CKJ54_14400.
Step 6: Long-chain (3R)-3-hydroxyacyl-[acyl-carrier protein] => Long-chain trans-2-enoyl-[acyl-carrier protein]. Long-chain (3R)-3-hydroxyacyl-[acyl-carrier protein] <=> Long-chain trans-2-enoyl-[acyl-carrier protein] + H2O (R13260, EC 4.2.1.-). Catalysed by meromycolic acid (3R)-3-hydroxyacyl-[acyl-carrier protein] dehydratase HadA: CKJ54_21045; meromycolic acid (3R)-3-hydroxyacyl-[acyl-carrier protein] dehydratase HadB: CKJ54_21040; meromycolic acid (3R)-3-hydroxyacyl-[acyl-carrier protein] dehydratase HadAB: CKJ54_00365.
Step 7: Long-chain trans-2-enoyl-[acyl-carrier protein] => Long-chain acyl-[acyl-carrier protein]. Long-chain acyl-[acyl-carrier protein] + NAD+ <=> Long-chain trans-2-enoyl-[acyl-carrier protein] + NADH + H+ (R13261, EC 1.3.1.118). Catalysed by meromycolic acid enoyl-[acyl-carrier protein] reductase: CKJ54_14395.
Step 8: From the product of step 2: Very-long-chain acyl-[acyl-carrier protein] + Malonyl-[acyl-carrier protein] => Very-long-chain 3-oxoacyl-[acyl-carrier protein]. Very-long-chain acyl-[acyl-carrier protein] + Malonyl-[acyl-carrier protein] <=> Very-long-chain 3-oxoacyl-[acyl-carrier protein] + CO2 + Acyl-carrier protein (R13262, EC 2.3.1.293). Catalysed by meromycolic acid 3-oxoacyl-[acyl-carrier protein] synthase I: CKJ54_09725, CKJ54_20115.
Step 9: Very-long-chain 3-oxoacyl-[acyl-carrier protein] => Very-long-chain (3R)-3-hydroxyacyl-[acyl-carrier protein]. Very-long-chain (3R)-3-hydroxyacyl-[acyl-carrier protein] + NADP+ <=> Very-long-chain 3-oxoacyl-[acyl-carrier protein] + NADPH + H+ (R13263, EC 1.1.1.-). Catalysed by meromycolic acid 3-oxoacyl-[acyl-carrier protein] reductase: CKJ54_14400.
Step 10: Very-long-chain (3R)-3-hydroxyacyl-[acyl-carrier protein] => Very-long-chain trans-2-enoyl-[acyl-carrier protein]. Very-long-chain (3R)-3-hydroxyacyl-[acyl-carrier protein] <=> Very-long-chain trans-2-enoyl-[acyl-carrier protein] + H2O (R13264, EC 4.2.1.-). Catalysed by meromycolic acid (3R)-3-hydroxyacyl-[acyl-carrier protein] dehydratase HadA: CKJ54_21045; meromycolic acid (3R)-3-hydroxyacyl-[acyl-carrier protein] dehydratase HadB: CKJ54_21040; meromycolic acid (3R)-3-hydroxyacyl-[acyl-carrier protein] dehydratase HadAB: CKJ54_00365.
Step 11: Very-long-chain trans-2-enoyl-[acyl-carrier protein] => Very-long-chain acyl-[acyl-carrier protein]. Very-long-chain acyl-[acyl-carrier protein] + NAD+ <=> Very-long-chain trans-2-enoyl-[acyl-carrier protein] + NADH + H+ (R13265, EC 1.3.1.118). Catalysed by meromycolic acid enoyl-[acyl-carrier protein] reductase: CKJ54_14395.
Step 12: From the product of step 2: Ultra-long-chain mono-unsaturated acyl-[acyl-carrier protein] + Malonyl-[acyl-carrier protein] <=> Ultra-long-chain mono-unsaturated 3-oxo-fatty acyl-[acyl-carrier protein]. Ultra-long-chain mono-unsaturated acyl-[acyl-carrier protein] + Malonyl-[acyl-carrier protein] <=> Ultra-long-chain mono-unsaturated 3-oxo-fatty acyl-[acyl-carrier protein] + CO2 + Acyl-carrier protein (R13266, EC 2.3.1.293). Catalysed by meromycolic acid 3-oxoacyl-[acyl-carrier protein] synthase I: CKJ54_09725, CKJ54_20115.
Step 13: Ultra-long-chain mono-unsaturated 3-oxo-fatty acyl-[acyl-carrier protein] <=> Ultra-long-chain mono-unsaturated (3R)-3-hydroxyacyl-[acyl-carrier protein]. Ultra-long-chain mono-unsaturated (3R)-3-hydroxyacyl-[acyl-carrier protein] + NADP+ <=> Ultra-long-chain mono-unsaturated 3-oxo-fatty acyl-[acyl-carrier protein] + NADPH + H+ (R13267, EC 1.1.1.-). Catalysed by meromycolic acid 3-oxoacyl-[acyl-carrier protein] reductase: CKJ54_14400.
Step 14: Ultra-long-chain mono-unsaturated (3R)-3-hydroxyacyl-[acyl-carrier protein] <=> Ultra-long-chain mono-unsaturated trans-2-enoyl-[acyl-carrier protein]. Ultra-long-chain mono-unsaturated (3R)-3-hydroxyacyl-[acyl-carrier protein] <=> Ultra-long-chain mono-unsaturated trans-2-enoyl-[acyl-carrier protein] + H2O (R13268, EC 4.2.1.-). Catalysed by meromycolic acid (3R)-3-hydroxyacyl-[acyl-carrier protein] dehydratase HadA: CKJ54_21045; meromycolic acid (3R)-3-hydroxyacyl-[acyl-carrier protein] dehydratase HadB: CKJ54_21040; meromycolic acid (3R)-3-hydroxyacyl-[acyl-carrier protein] dehydratase HadAB: CKJ54_00365.
Step 15: Ultra-long-chain mono-unsaturated trans-2-enoyl-[acyl-carrier protein] <=> Ultra-long-chain mono-unsaturated acyl-[acyl-carrier protein]. Ultra-long-chain mono-unsaturated acyl-[acyl-carrier protein] + NAD+ <=> Ultra-long-chain mono-unsaturated trans-2-enoyl-[acyl-carrier protein] + NADH + H+ (R13269, EC 1.3.1.118). Catalysed by meromycolic acid enoyl-[acyl-carrier protein] reductase: CKJ54_14395.
Step 16: From the product of step 2: Ultra-long-chain di-unsaturated acyl-[acyl-carrier protein] + Malonyl-[acyl-carrier protein] <=> Ultra-long-chain di-unsaturated 3-oxo-fatty acyl-[acyl-carrier protein]. Ultra-long-chain di-unsaturated acyl-[acyl-carrier protein] + Malonyl-[acyl-carrier protein] <=> Ultra-long-chain di-unsaturated 3-oxo-fatty acyl-[acyl-carrier protein] + CO2 + Acyl-carrier protein (R13270, EC 2.3.1.294). Catalysed by meromycolic acid 3-oxoacyl-[acyl-carrier protein] synthase II: CKJ54_09720.
Step 17: Ultra-long-chain di-unsaturated 3-oxo-fatty acyl-[acyl-carrier protein] <=> Ultra-long-chain di-unsaturated (3R)-3-hydroxyacyl-[acyl-carrier protein]. Ultra-long-chain di-unsaturated (3R)-3-hydroxyacyl-[acyl-carrier protein] + NADP+ <=> Ultra-long-chain di-unsaturated 3-oxo-fatty acyl-[acyl-carrier protein] + NADPH + H+ (R13271, EC 1.1.1.-). Catalysed by meromycolic acid 3-oxoacyl-[acyl-carrier protein] reductase: CKJ54_14400.
Step 18: Ultra-long-chain di-unsaturated (3R)-3-hydroxyacyl-[acyl-carrier protein] <=> Ultra-long-chain di-unsaturated trans-2-enoyl-[acyl-carrier protein]. Ultra-long-chain di-unsaturated (3R)-3-hydroxyacyl-[acyl-carrier protein] <=> Ultra-long-chain di-unsaturated trans-2-enoyl-[acyl-carrier protein] + H2O (R13272, EC 4.2.1.-). Catalysed by meromycolic acid (3R)-3-hydroxyacyl-[acyl-carrier protein] dehydratase HadB: CKJ54_21040; meromycolic acid (3R)-3-hydroxyacyl-[acyl-carrier protein] dehydratase HadC: CKJ54_21035; meromycolic acid (3R)-3-hydroxyacyl-[acyl-carrier protein] dehydratase HadD: CKJ54_21585.
Step 19: Ultra-long-chain di-unsaturated trans-2-enoyl-[acyl-carrier protein] <=> Ultra-long-chain di-unsaturated acyl-[acyl-carrier protein]. Ultra-long-chain di-unsaturated acyl-[acyl-carrier protein] + NAD+ <=> Ultra-long-chain di-unsaturated trans-2-enoyl-[acyl-carrier protein] + NADH + H+ (R13273, EC 1.3.1.118). Catalysed by meromycolic acid enoyl-[acyl-carrier protein] reductase: CKJ54_14395.

Citrate cycle (TCA cycle, Krebs cycle) (module M00009, complete in this genome):
Step 1: Acetyl-CoA + Oxaloacetate <=> Citrate. Citrate + CoA <=> Acetyl-CoA + H2O + Oxaloacetate (R00351, EC 2.3.3.1). Catalysed by citrate synthase: CKJ54_01430, CKJ54_04400, CKJ54_04415.
Step 2: Citrate <=> Isocitrate. Citrate <=> cis-Aconitate + H2O (R01325, EC 4.2.1.3). Catalysed by aconitate hydratase: CKJ54_09845, acnA (CKJ54_14440). Then: Isocitrate <=> cis-Aconitate + H2O (R01900, EC 4.2.1.3). Catalysed by aconitate hydratase: CKJ54_09845, acnA. Alternatively: Citrate <=> Isocitrate (R01324, EC 4.2.1.3). Catalysed by aconitate hydratase: CKJ54_09845, acnA.
